One subsystem of Path2Models BMID000000140708, a genome-scale metabolic model of Brachybacterium faecium (strain ATCC 43885 / DSM 4810 / NCIB 9860): 1 reaction and 1 gene.
The model assigns no subsystems; reactions are grouped by the KEGG pathway of their KEGG reaction, so a group may be only a fragment of its pathway. Arrows are two-way because the pipeline did not curate directions.

- 2 H2O + gamma-linolenate + an oxidized electron acceptor <=> AH2 + linoleate + dioxygen in the intracellular. Linoleoyl-CoA,hydrogen-donor:oxygen oxidoreductase (EC 1.14.19.-, 1.14.19.3), encoded by MetaCyc_GH3P_1155_MONOMER.

Subsystem: Linoleic acid metabolism